starch degradation V in an organism or community that the file does not name
Subsystem of Clostridium_sp_M62 (aitorres2/Analysis-of-Metabolic-Interactions-in-a-Synthetic-Consortium-Including-Butyrogenic-Gut-Microbes), a genome-scale metabolic model of an organism or community that the file does not name. It holds 12 reactions and 5 genes.

- Ribose 1-phosphate ⇌ ribose-5-phosphate in the cytosol. D-Ribose 1,5-phosphomutase (EC 5.4.2.7, 2.7.5.6), encoded by contig_10_22445_20916 or contig_29_39528_38344.
- alpha-D-Hexose 1-phosphate ⇌ alpha-D-Hexose 6-phosphate in the cytosol. alpha-D-Hexose 1-phosphate 1,6-phosphomutase (EC 5.4.2.2, 2.7.5.1), encoded by contig_10_22445_20916.
- Phosphate + Starch → Glucose-1-phosphate + Amylose in the cytosol. 1,4-alpha-D-Glucan:orthophosphate alpha-D-glucosyltransferase (EC 2.4.1.1), encoded by contig_30_61214_58800.
- Glucose-1-phosphate ⇌ D-glucose-6-phosphate in the cytosol. alpha-D-Glucose 1-phosphate 1,6-phosphomutase (EC 5.4.2.2, 2.7.5.1), encoded by contig_10_22445_20916.
- Phosphate + branching glycogen ⇌ Glucose-1-phosphate + glycogen(n-1)branch in the cytosol. glycogen phosphorylase (EC 2.4.1.1), encoded by contig_30_61214_58800.
- Glucose-1-phosphate ⇌ beta-D-Glucose 6-phosphate in the cytosol. alpha-D-glucose 1,6-phosphomutase (EC 5.4.2.2, 2.7.5.1), encoded by contig_10_22445_20916.
- Maltose + Amylotriose ⇌ D-Glucose + Maltotetraose in the cytosol. Amylomaltase (maltotriose) (EC 2.4.1.25, 2.4.1.3), encoded by contig_35_186998_185553 or contig_35_113648_112164.
- Maltose + Maltotetraose ⇌ D-Glucose + Maltopentaose in the cytosol. Amylomaltase (maltotetraose) (EC 2.4.1.25, 2.4.1.3), encoded by contig_35_186998_185553 or contig_35_113648_112164.
- Maltose + Maltopentaose ⇌ D-Glucose + Maltohexaose in the cytosol. Amylomaltase (maltopentaose) (EC 2.4.1.25, 2.4.1.3), encoded by contig_35_186998_185553 or contig_35_113648_112164.
- Maltose + Maltohexaose ⇌ D-Glucose + Maltoheptaose in the cytosol. Amylomaltase (maltohexaose) (EC 2.4.1.25, 2.4.1.3), encoded by contig_35_186998_185553 or contig_35_113648_112164.
- Ribose 1-phosphate ⇌ alpha-D-Ribose 5-phosphate in the cytosol. D-Ribose 1,5-phosphomutase (EC 5.4.2.7, 2.7.5.6), encoded by contig_10_22445_20916 or contig_29_39528_38344.
- Phosphate + Dextrin → Glucose-1-phosphate + Amylose in the cytosol. R06185 (EC 2.4.1.1), encoded by contig_30_61214_58800.